Transport [c, erm] in Saccharomyces cerevisiae S288C
Subsystem of The Consensus Genome-Scale Metabolic Model of Yeast (hongzhonglu/digital_cell_course), a genome-scale metabolic model of Saccharomyces cerevisiae S288C. It holds 72 reactions and 3 genes.

1. laurate transport, cytoplasm-ER membrane (r_3508)
   laurate [cytoplasm] <-> laurate [endoplasmic reticulum membrane]

2. myristate transport, cytoplasm-ER membrane (r_3509)
   myristate [cytoplasm] <-> myristate [endoplasmic reticulum membrane]

3. palmitate transport, cytoplasm-ER membrane (r_3510)
   palmitate [cytoplasm] <-> palmitate [endoplasmic reticulum membrane]

4. palmitoleate transport, cytoplasm-ER membrane (r_3511)
   palmitoleate [cytoplasm] <-> palmitoleate [endoplasmic reticulum membrane]

5. stearate transport, cytoplasm-ER membrane (r_3512)
   stearate [cytoplasm] <-> stearate [endoplasmic reticulum membrane]

6. oleate transport, cytoplasm-ER membrane (r_3513)
   oleate [cytoplasm] <-> oleate [endoplasmic reticulum membrane]

7. malonyl-CoA transport, cytoplasm-ER membrane (r_3514)
   malonyl-CoA [cytoplasm] <-> malonyl-CoA [endoplasmic reticulum membrane]

8. lauroyl-CoA transport, cytoplasm-ER membrane (r_3515)
   lauroyl-CoA [cytoplasm] <-> lauroyl-CoA [endoplasmic reticulum membrane]

9. myristoyl-CoA transport, cytoplasm-ER membrane (r_3516)
   myristoyl-CoA [cytoplasm] <-> myristoyl-CoA [endoplasmic reticulum membrane]

10. palmitoyl-CoA transport, cytoplasm-ER membrane (r_3517)
   palmitoyl-CoA [cytoplasm] <-> palmitoyl-CoA [endoplasmic reticulum membrane]

11. palmitoleoyl-CoA transport, cytoplasm-ER membrane (r_3518)
   palmitoleoyl-CoA(4-) [cytoplasm] <-> palmitoleoyl-CoA(4-) [endoplasmic reticulum membrane]

12. stearoyl-CoA transport, cytoplasm-ER membrane (r_3519)
   stearoyl-CoA [cytoplasm] <-> stearoyl-CoA [endoplasmic reticulum membrane]

13. oleoyl-CoA transport, cytoplasm-ER membrane (r_3520)
   oleoyl-CoA [cytoplasm] <-> oleoyl-CoA [endoplasmic reticulum membrane]

14. icosanoyl-CoA transport, cytoplasm-ER membrane (r_3521)
   icosanoyl-CoA [cytoplasm] <-> icosanoyl-CoA [endoplasmic reticulum membrane]

15. docosanoyl-CoA transport, cytoplasm-ER membrane (r_3522)
   docosanoyl-CoA [cytoplasm] <-> docosanoyl-CoA [endoplasmic reticulum membrane]

16. tetracosanoyl-CoA transport, cytoplasm-ER membrane (r_3523)
   tetracosanoyl-CoA [cytoplasm] <-> tetracosanoyl-CoA [endoplasmic reticulum membrane]

17. hexacosanoyl-CoA transport, cytoplasm-ER membrane (r_3524)
   hexacosanoyl-CoA [cytoplasm] <-> hexacosanoyl-CoA [endoplasmic reticulum membrane]

18. H+ transport, cytoplasm-ER membrane (r_3525)
   H+ [cytoplasm] <-> H+ [endoplasmic reticulum membrane]

19. H2O transport, cytoplasm-ER membrane (r_3526)
   H2O [cytoplasm] <-> H2O [endoplasmic reticulum membrane]
   Genes: AQY2 or AQY1

20. CO2 transport, cytoplasm-ER membrane (r_3527)
   CO2 [cytoplasm] <-> CO2 [endoplasmic reticulum membrane]

21. coenzyme A transport, cytoplasm-ER membrane (r_3528)
   CoA [cytoplasm] <-> CoA [endoplasmic reticulum membrane]

22. NADPH transport, cytoplasm-ER membrane (r_3529)
   NADPH [cytoplasm] <-> NADPH [endoplasmic reticulum membrane]

23. NADP(+) transport, cytoplasm-ER membrane (r_3530)
   NADP(+) [cytoplasm] <-> NADP(+) [endoplasmic reticulum membrane]

24. O2 transport, cytoplasm-ER membrane (r_3531)
   oxygen [cytoplasm] <-> oxygen [endoplasmic reticulum membrane]

25. NADH transport, cytoplasm-ER membrane (r_3532)
   NADH [cytoplasm] <-> NADH [endoplasmic reticulum membrane]

26. NAD transport, cytoplasm-ER membrane (r_3533)
   NAD [cytoplasm] <-> NAD [endoplasmic reticulum membrane]

27. glycerol 3-phosphate transport, cytoplasm-ER membrane (r_3534)
   glycerol 3-phosphate [cytoplasm] <-> glycerol 3-phosphate [endoplasmic reticulum membrane]

28. dihydroxyacetone phosphate transport, cytoplasm-ER membrane (r_3535)
   dihydroxyacetone phosphate [cytoplasm] <-> dihydroxyacetone phosphate [endoplasmic reticulum membrane]

29. diphosphate transport, cytoplasm-ER membrane (r_3536)
   diphosphate [cytoplasm] <-> diphosphate [endoplasmic reticulum membrane]

30. phosphate transport, cytoplasm-ER membrane (r_3537)
   phosphate [cytoplasm] <-> phosphate [endoplasmic reticulum membrane]

31. CTP transport, cytoplasm-ER membrane (r_3538)
   CTP [cytoplasm] <-> CTP [endoplasmic reticulum membrane]

32. CDP transport, cytoplasm-ER membrane (r_3539)
   CDP [cytoplasm] <-> CDP [endoplasmic reticulum membrane]

33. CMP transport, cytoplasm-ER membrane (r_3540)
   CMP [cytoplasm] <-> CMP [endoplasmic reticulum membrane]

34. CDP-ethanolamine transport, cytoplasm-ER membrane (r_3541)
   CDP-ethanolamine [cytoplasm] <-> CDP-ethanolamine [endoplasmic reticulum membrane]

35. CDP-choline transport, cytoplasm-ER membrane (r_3542)
   CDP-choline [cytoplasm] <-> CDP-choline [endoplasmic reticulum membrane]

36. ATP transport, cytoplasm-ER membrane (r_3543)
   ATP [cytoplasm] <-> ATP [endoplasmic reticulum membrane]

37. AMP transport, cytoplasm-ER membrane (r_3544)
   AMP [cytoplasm] <-> AMP [endoplasmic reticulum membrane]

38. L-serine transport, cytoplasm-ER membrane (r_3545)
   L-serine [cytoplasm] <-> L-serine [endoplasmic reticulum membrane]
   Genes: GAP1

39. myo-inositol transport, cytoplasm-ER membrane (r_3546)
   myo-inositol [cytoplasm] <-> myo-inositol [endoplasmic reticulum membrane]

40. S-adenosyl-L-methionine transport, cytoplasm-ER membrane (r_3547)
   S-adenosyl-L-methionine [cytoplasm] <-> S-adenosyl-L-methionine [endoplasmic reticulum membrane]

41. S-adenosyl-L-homocysteine transport, cytoplasm-ER membrane (r_3548)
   S-adenosyl-L-homocysteine [cytoplasm] <-> S-adenosyl-L-homocysteine [endoplasmic reticulum membrane]

42. episterol transport, cytoplasm-ER membrane (r_3549)
   episterol [cytoplasm] <-> episterol [endoplasmic reticulum membrane]

43. fecosterol transport, cytoplasm-ER membrane (r_3550)
   fecosterol [cytoplasm] <-> fecosterol [endoplasmic reticulum membrane]

44. lanosterol transport, cytoplasm-ER membrane (r_3551)
   lanosterol [cytoplasm] <-> lanosterol [endoplasmic reticulum membrane]

45. ergosterol transport, cytoplasm-ER membrane (r_3552)
   ergosterol [cytoplasm] <-> ergosterol [endoplasmic reticulum membrane]

46. zymosterol transport, cytoplasm-ER membrane (r_3553)
   zymosterol [cytoplasm] <-> zymosterol [endoplasmic reticulum membrane]

47. diglyceride (1-16:0, 2-16:1) transport, cytoplasm-ER membrane (r_3554)
   diglyceride (1-16:0, 2-16:1) [cytoplasm] <-> diglyceride (1-16:0, 2-16:1) [endoplasmic reticulum membrane]

48. diglyceride (1-16:1, 2-16:1) transport, cytoplasm-ER membrane (r_3555)
   diglyceride (1-16:1, 2-16:1) [cytoplasm] <-> diglyceride (1-16:1, 2-16:1) [endoplasmic reticulum membrane]

49. diglyceride (1-18:0, 2-16:1) transport, cytoplasm-ER membrane (r_3556)
   diglyceride (1-18:0, 2-16:1) [cytoplasm] <-> diglyceride (1-18:0, 2-16:1) [endoplasmic reticulum membrane]

50. diglyceride (1-18:1, 2-16:1) transport, cytoplasm-ER membrane (r_3557)
   diglyceride (1-18:1, 2-16:1) [cytoplasm] <-> diglyceride (1-18:1, 2-16:1) [endoplasmic reticulum membrane]

51. diglyceride (1-16:0, 2-18:1) transport, cytoplasm-ER membrane (r_3558)
   diglyceride (1-16:0, 2-18:1) [cytoplasm] <-> diglyceride (1-16:0, 2-18:1) [endoplasmic reticulum membrane]

52. diglyceride (1-16:1, 2-18:1) transport, cytoplasm-ER membrane (r_3559)
   diglyceride (1-16:1, 2-18:1) [cytoplasm] <-> diglyceride (1-16:1, 2-18:1) [endoplasmic reticulum membrane]

53. diglyceride (1-18:0, 2-18:1) transport, cytoplasm-ER membrane (r_3560)
   diglyceride (1-18:0, 2-18:1) [cytoplasm] <-> diglyceride (1-18:0, 2-18:1) [endoplasmic reticulum membrane]

54. diglyceride (1-18:1, 2-18:1) transport, cytoplasm-ER membrane (r_3561)
   diglyceride (1-18:1, 2-18:1) [cytoplasm] <-> diglyceride (1-18:1, 2-18:1) [endoplasmic reticulum membrane]

55. 1-phosphatidyl-1D-myo-inositol (1-16:0, 2-16:1) transport, cytoplasm-ER membrane (r_3562)
   1-phosphatidyl-1D-myo-inositol (1-16:0, 2-16:1) [cytoplasm] <-> 1-phosphatidyl-1D-myo-inositol (1-16:0, 2-16:1) [endoplasmic reticulum membrane]

56. 1-phosphatidyl-1D-myo-inositol (1-16:1, 2-16:1) transport, cytoplasm-ER membrane (r_3563)
   1-phosphatidyl-1D-myo-inositol (1-16:1, 2-16:1) [cytoplasm] <-> 1-phosphatidyl-1D-myo-inositol (1-16:1, 2-16:1) [endoplasmic reticulum membrane]

57. 1-phosphatidyl-1D-myo-inositol (1-18:0, 2-16:1) transport, cytoplasm-ER membrane (r_3564)
   1-phosphatidyl-1D-myo-inositol (1-18:0, 2-16:1) [cytoplasm] <-> 1-phosphatidyl-1D-myo-inositol (1-18:0, 2-16:1) [endoplasmic reticulum membrane]

58. 1-phosphatidyl-1D-myo-inositol (1-18:1, 2-16:1) transport, cytoplasm-ER membrane (r_3565)
   1-phosphatidyl-1D-myo-inositol (1-18:1, 2-16:1) [cytoplasm] <-> 1-phosphatidyl-1D-myo-inositol (1-18:1, 2-16:1) [endoplasmic reticulum membrane]

59. 1-phosphatidyl-1D-myo-inositol (1-16:0, 2-18:1) transport, cytoplasm-ER membrane (r_3566)
   1-phosphatidyl-1D-myo-inositol (1-16:0, 2-18:1) [cytoplasm] <-> 1-phosphatidyl-1D-myo-inositol (1-16:0, 2-18:1) [endoplasmic reticulum membrane]

60. 1-phosphatidyl-1D-myo-inositol (1-16:1, 2-18:1) transport, cytoplasm-ER membrane (r_3567)
   1-phosphatidyl-1D-myo-inositol (1-16:1, 2-18:1) [cytoplasm] <-> 1-phosphatidyl-1D-myo-inositol (1-16:1, 2-18:1) [endoplasmic reticulum membrane]

61. 1-phosphatidyl-1D-myo-inositol (1-18:0, 2-18:1) transport, cytoplasm-ER membrane (r_3568)
   1-phosphatidyl-1D-myo-inositol (1-18:0, 2-18:1) [cytoplasm] <-> 1-phosphatidyl-1D-myo-inositol (1-18:0, 2-18:1) [endoplasmic reticulum membrane]

62. 1-phosphatidyl-1D-myo-inositol (1-18:1, 2-18:1) transport, cytoplasm-ER membrane (r_3569)
   1-phosphatidyl-1D-myo-inositol (1-18:1, 2-18:1) [cytoplasm] <-> 1-phosphatidyl-1D-myo-inositol (1-18:1, 2-18:1) [endoplasmic reticulum membrane]

63. sn-glycero-3-phosphocholine transport, ER membrane-cytoplasm (r_3570)
   sn-glycero-3-phosphocholine [endoplasmic reticulum membrane] <-> sn-glycero-3-phosphocholine [cytoplasm]

64. ergosterol ester transport, ER membrane-cytoplasm (r_3973)
   ergosterol ester backbone [endoplasmic reticulum membrane] <-> ergosterol ester backbone [cytoplasm]
   Note: pseudo-reaction part of the SLIMEr formalism (PR #112); units in mg/gDWh

65. phosphatidyl-L-serine transport, ER membrane-cytoplasm (r_3987)
   phosphatidyl-L-serine backbone [endoplasmic reticulum membrane] <-> phosphatidyl-L-serine backbone [cytoplasm]
   Note: pseudo-reaction part of the SLIMEr formalism (PR #112); units in mg/gDWh

66. phosphatidylcholine transport, ER membrane-cytoplasm (r_3996)
   phosphatidylcholine backbone [endoplasmic reticulum membrane] <-> phosphatidylcholine backbone [cytoplasm]
   Note: pseudo-reaction part of the SLIMEr formalism (PR #112); units in mg/gDWh

67. phosphatidylethanolamine transport, ER membrane-cytoplasm (r_4005)
   phosphatidylethanolamine backbone [endoplasmic reticulum membrane] <-> phosphatidylethanolamine backbone [cytoplasm]
   Note: pseudo-reaction part of the SLIMEr formalism (PR #112); units in mg/gDWh

68. triglyceride transport, ER membrane-cytoplasm (r_4038)
   triglyceride backbone [endoplasmic reticulum membrane] <-> triglyceride backbone [cytoplasm]
   Note: pseudo-reaction part of the SLIMEr formalism (PR #112); units in mg/gDWh

69. phosphatidate transport (r_4057)
   phosphatidate backbone [endoplasmic reticulum membrane] -> phosphatidate backbone [cytoplasm]
   Note: pseudo-reaction part of the SLIMEr formalism (PR #112); units in mg/gDWh

70. diglyceride transport (r_4058)
   diglyceride backbone [endoplasmic reticulum membrane] -> diglyceride backbone [cytoplasm]
   Note: pseudo-reaction part of the SLIMEr formalism (PR #112); units in mg/gDWh

71. sn-2-acyl-1-lysophosphatidylinositol transport (r_4059)
   sn-2-acyl-1-lysophosphatidylinositol backbone [endoplasmic reticulum membrane] -> sn-2-acyl-1-lysophosphatidylinositol backbone [cytoplasm]
   Note: pseudo-reaction part of the SLIMEr formalism (PR #112); units in mg/gDWh

72. ATP transport (r_4624), EC 2.7.4.6
   ATP [cytoplasm] + ADP [endoplasmic reticulum membrane] <-> ADP [cytoplasm] + ATP [endoplasmic reticulum membrane]
   Note: added after Gapfilling (PR #185); rhea:34999; unknown transporter

Genes: AQY2, AQY1, GAP1